AGORA2 Streptococcus pneumoniae CDC0288 04: Pyrimidine synthesis
Organism: Streptococcus pneumoniae CDC0288 04
22 reactions and 15 genes.

1. Carbamoyl-Phosphate Synthase (Glutamine-Hydrolysing) (CBPS), EC 6.3.5.5
   2 ATP + L-glutamine + H2O + Bicarbonate -> 2 ADP + Carbamoyl phosphate + L-glutamate + 2 H+ + phosphate  (cytosol)
   Genes: 453364.9.726_1.peg or 453364.9.727_4.peg

2. aspartate carbamoyltransferase (ASPCT), EC 2.1.3.2
   L-aspartate + Carbamoyl phosphate -> N-Carbamoyl-L-aspartate + H+ + phosphate  (cytosol)
   Genes: 453364.9.728_5.peg

3. Dihydroorotase (DHORTS), EC 3.5.2.3
   (S)-dihydroorotate + H2O <-> N-Carbamoyl-L-aspartate + H+  (cytosol)
   Genes: 453364.9.2064_6.peg

4. CTP Synthase (Glutamine) (CTPS2), EC 6.3.4.2
   ATP + L-glutamine + H2O + UTP -> ADP + CTP + L-glutamate + 2 H+ + phosphate  (cytosol)
   Genes: 453364.9.131_19.peg

5. Fumarate dependent DHORD (DHORDfum), EC 1.3.98.1
   (S)-dihydroorotate + Fumarate -> Orotate + Succinate  (cytosol)
   Genes: 453364.9.376_9.peg

6. Orotidine-5-phosphate pyrophosphate phosphoribosyltransferase (OROTPT), EC 2.4.2.10
   Orotate + 5-Phospho-alpha-D-ribose 1-diphosphate -> Orotidine 5-phosphate + Diphosphate  (cytosol)
   Genes: 453364.9.1797_13.peg

7. Orotidine-5-Phosphate Decarboxylase (OMPDC), EC 4.1.1.23
   H+ + Orotidine 5-phosphate -> CO2 + UMP  (cytosol)
   Genes: 453364.9.1798_14.peg

8. Uridine Kinase (ATP:Uridine) (URIK1), EC 2.7.1.213, 2.7.1.48
   ATP + Uridine -> ADP + H+ + UMP  (cytosol)
   Genes: SP28804_RS06850

9. cytidine kinase (dCTP:Cytidine) (URIK10), EC 2.7.1.48
   Cytidine + dCTP -> CMP + dCDP + H+  (cytosol)
   Genes: SP28804_RS06850

10. cytidine kinase (dUTP:Cytidine) (URIK11), EC 2.7.1.48
   Cytidine + dUTP -> CMP + dUDP + H+  (cytosol)
   Genes: SP28804_RS06850

11. cytidine kinase (dATP:Cytidine) (URIK12), EC 2.7.1.48
   Cytidine + dATP -> CMP + dADP + H+  (cytosol)
   Genes: SP28804_RS06850

12. cytidine kinase (dGTP:Cytidine) (URIK13), EC 2.7.1.48
   Cytidine + dGTP -> CMP + dGDP + H+  (cytosol)
   Genes: SP28804_RS06850

13. cytidine kinase (dTTP:Cytidine) (URIK14), EC 2.7.1.48
   Cytidine + dTTP -> CMP + dTDP + H+  (cytosol)
   Genes: SP28804_RS06850

14. uridine kinase (GTP:Uridine) (URIK2), EC 2.7.1.48
   GTP + Uridine -> GDP + H+ + UMP  (cytosol)
   Genes: SP28804_RS06850

15. uridine kinase (ITP:Uridine) (URIK3), EC 2.7.1.48
   ITP(3-) + Uridine -> H+ + IDP(3-) + UMP  (cytosol)
   Genes: SP28804_RS06850

16. uridine kinase (UTP:Uridine) (URIK4), EC 2.7.1.48
   Uridine + UTP -> H+ + UDP + UMP  (cytosol)
   Genes: SP28804_RS06850

17. uridine kinase (dCTP:Uridine) (URIK5), EC 2.7.1.48
   dCTP + Uridine -> dCDP + H+ + UMP  (cytosol)
   Genes: SP28804_RS06850

18. uridine kinase (dUTP:Uridine) (URIK6), EC 2.7.1.48
   dUTP + Uridine -> dUDP + H+ + UMP  (cytosol)
   Genes: SP28804_RS06850

19. uridine kinase (dATP:Uridine) (URIK7), EC 2.7.1.48
   dATP + Uridine -> dADP + H+ + UMP  (cytosol)
   Genes: SP28804_RS06850

20. uridine kinase (dGTP:Uridine) (URIK8), EC 2.7.1.48
   dGTP + Uridine -> dGDP + H+ + UMP  (cytosol)
   Genes: SP28804_RS06850

21. uridine kinase (dTTP:Uridine) (URIK9), EC 2.7.1.48
   dTTP + Uridine -> dTDP + H+ + UMP  (cytosol)
   Genes: SP28804_RS06850

22. yUMP synthetase (YUMPS), EC 4.2.1.70
   alpha-D-Ribose 5-phosphate + uracil <-> H2O + Pseudouridine 5-phosphate  (cytosol)
   Genes: (SP28804_RS06860 and SP28804_RS08530) or (SP28804_RS10030 and unknown genes and SP28804_RS06340 and unknown gene and (SP28804_RS05320 or SP28804_RS11955))